One subsystem of Brevundimonas-naejangsanensis (paromita98/RECONSTRUCTION-OF-GENOME-SCALE-METABOLIC-MODEL), a genome-scale metabolic model of Brevundimonas naejangsanensis: 27 reactions and 1 gene.

1. Adenosine 5'-monophosphate phosphohydrolase, EC 3.1.3.5
   H2O + AMP → Phosphate + Adenosine  (cytosol)

2. Adenosine ribohydrolase, EC 3.2.2.1
   H2O + Adenosine → Adenine + D-Ribose  (cytosol)
   Genes: NZ_CP032707_1_571192_570269

3. Xanthosine ribohydrolase, EC 3.2.2.1
   H2O + Xanthosine ⇌ D-Ribose + XAN  (cytosol)
   Genes: NZ_CP032707_1_571192_570269

4. N-D-ribosylpurine ribohydrolase, EC 3.2.2.1
   H2O + Nebularine ⇌ D-Ribose + Purine  (cytosol)
   Genes: NZ_CP032707_1_571192_570269

5. N-D-ribosylpurine ribohydrolase, EC 3.2.2.1
   H2O + Nebularine ⇌ Purine + beta-D-Ribofuranose  (cytosol)
   Genes: NZ_CP032707_1_571192_570269

6. Adenosine ribohydrolase, EC 3.2.2.1
   H2O + Adenosine ⇌ Adenine + beta-D-Ribofuranose  (cytosol)
   Genes: NZ_CP032707_1_571192_570269

7. Guanosine ribohydrolase, EC 3.2.2.1
   H2O + Guanosine ⇌ Guanine + beta-D-Ribofuranose  (cytosol)
   Genes: NZ_CP032707_1_571192_570269

8. Inosine ribohydrolase, EC 3.2.2.1
   H2O + Inosine ⇌ HYXN + beta-D-Ribofuranose  (cytosol)

9. Xanthosine ribohydrolase, EC 3.2.2.1
   H2O + Xanthosine ⇌ XAN + beta-D-Ribofuranose  (cytosol)
   Genes: NZ_CP032707_1_571192_570269

10. Cytidine-5'-monophosphate phosphohydrolase, EC 3.1.3.5
   H2O + CMP → Phosphate + Cytidine  (cytosol)

11. Uridine 5'-monophosphate phosphohydrolase, EC 3.1.3.5
   H2O + UMP → Phosphate + Uridine  (cytosol)

12. Inosine 5'-monophosphate phosphohydrolase, EC 3.1.3.5
   H2O + IMP → Phosphate + Inosine  (cytosol)

13. Inosine ribohydrolase, EC 3.2.2.1
   H2O + Inosine → D-Ribose + HYXN  (cytosol)

14. Guanosine 5'-monophosphate phosphohydrolase, EC 3.1.3.5
   H2O + GMP → Phosphate + Guanosine  (cytosol)

15. Guanosine ribohydrolase, EC 3.2.2.1
   H2O + Guanosine → D-Ribose + Guanine  (cytosol)
   Genes: NZ_CP032707_1_571192_570269

16. Thymidylate 5'-phosphohydrolase, EC 3.1.3.5
   H2O + dTMP → Phosphate + Thymidine  (cytosol)

17. 2'-Deoxycytidine 5'-monophosphate phosphohydrolase, EC 3.1.3.5
   H2O + dCMP → Phosphate + Deoxycytidine  (cytosol)

18. 2'-Deoxyguanosine 5'-monophosphate phosphohydrolase, EC 3.1.3.5
   H2O + dGMP → Phosphate + Deoxyguanosine  (cytosol)

19. 2'-Deoxyadenosine 5'-monophosphate phosphohydrolase, EC 3.1.3.5
   H2O + dAMP → Phosphate + Deoxyadenosine  (cytosol)

20. 2'-Deoxyuridine 5'-monophosphate phosphohydrolase, EC 3.1.3.5
   H2O + dUMP → Phosphate + Deoxyuridine  (cytosol)

21. Nicotinamide ribonucleotide phosphohydrolase, EC 3.1.3.5
   H2O + Nicotinamide ribonucleotide → Phosphate + N-Ribosylnicotinamide  (cytosol)

22. N-Ribosylnicotinamide ribohydrolase, EC 3.2.2.1
   H2O + N-Ribosylnicotinamide → H+ + Nicotinamide + D-Ribose  (cytosol)
   Genes: NZ_CP032707_1_571192_570269

23. N-ribosylnicotinamide ribohydrolase, EC 3.2.2.1
   H2O + N-Ribosylnicotinamide → H+ + Nicotinamide + beta-D-Ribofuranose  (cytosol)
   Genes: NZ_CP032707_1_571192_570269

24. Xanthosine 5'-phosphate phosphohydrolase, EC 3.1.3.5
   H2O + XMP → Phosphate + Xanthosine  (cytosol)

25. Nicotinate D-ribonucleotide phosphohydrolase, EC 3.1.3.5
   H2O + Nicotinate ribonucleotide → Phosphate + Nicotinate D-ribonucleoside  (cytosol)

26. 5'-ribonucleotide phosphohydrolase, EC 3.1.3.5
   H2O + 5'-Ribonucleotide → Phosphate + H+ + Ribonucleoside  (cytosol)

27. 5'-nucleotidase (dIMP), EC 3.1.3.5
   H2O + dIMP → Phosphate + Deoxyinosine  (cytosol)

Subsystem: guanosine nucleotides degradation II